outputB (diCenzo-GC/Tn-Core): genome-scale metabolic model of an organism or community that the file does not name
File outputB.mat in the GitHub repository diCenzo-GC/Tn-Core.

The model has 614 reactions, 601 metabolites and 530 genes. Metabolites by compartment: cytosol 576, extracellular space 25.
The model file names no subsystems; reactions are grouped by the subsystem or pathway that their identifiers have in BiGG, VMH, KEGG or MetaCyc, so a group may be only a fragment of its pathway.

Subsystems (reactions, genes):
- Reactions with no subsystem: 99, 166
- Purine metabolism: 44, 27
- Pyrimidine metabolism: 36, 23
- Fatty acid biosynthesis: 30, 11
- Transport: 29, 54
- Porphyrin and chlorophyll metabolism: 25, 22
- Exchange and demand reactions: 23, 0
- Aminoacyl-tRNA biosynthesis: 21, 22
- Lipopolysaccharide biosynthesis: 18, 8
- Phenylalanine, tyrosine and tryptophan biosynthesis: 18, 16
- Glycine, serine and threonine metabolism: 17, 16
- Glycolysis / Gluconeogenesis: 16, 16
- Arginine and proline metabolism: 13, 9
- Citrate cycle (TCA cycle): 12, 10
- Terpenoid backbone biosynthesis: 12, 6
- Folate biosynthesis: 12, 8
- Pentose phosphate pathway: 12, 11
- Nicotinate and nicotinamide metabolism: 11, 13
- Cysteine and methionine metabolism: 10, 8
- Pantothenate and CoA biosynthesis: 10, 7
- Histidine metabolism: 10, 12
- Alanine, aspartate and glutamate metabolism: 9, 12
- Valine, leucine and isoleucine biosynthesis: 9, 6
- Riboflavin metabolism: 9, 6
- Ubiquinone and other terpenoid-quinone biosynthesis: 9, 6
- Lysine biosynthesis: 8, 7
- Glyoxylate and dicarboxylate metabolism: 8, 5
- One carbon pool by folate: 7, 4
- Vitamin B6 metabolism: 6, 5
- Amino sugar and nucleotide sugar metabolism: 5, 4
- Streptomycin biosynthesis: 5, 5
- Thiamine metabolism: 5, 3
- Glycerolipid metabolism: 4, 4
- Valine, leucine and isoleucine degradation: 4, 2
- Glutathione metabolism: 4, 5
- D-Glutamine and D-glutamate metabolism: 3, 3
- Peptidoglycan biosynthesis: 3, 3
- Sulfur metabolism: 3, 3
- Pyruvate metabolism: 2, 2
- beta-Alanine metabolism: 2, 2
- Butirosin and neomycin biosynthesis: 2, 1
- Biotin metabolism: 2, 1
- (aminomethyl)phosphonate degradation: 2, 2
- Lipid A-core biosynthesis (E. coli K-12): 2, 0
- pentose phosphate pathway (oxidative branch) I: 1, 1
- Methane metabolism: 1, 1
- superpathway of chorismate metabolism: 1, 1
- Propanoate metabolism: 1, 1
- Glycerophospholipid metabolism: 1, 1
- superpathway of (Kdo)2-lipid A biosynthesis: 1, 1
- superpathway of phospholipid biosynthesis I (bacteria): 1, 2
- Carbon fixation in photosynthetic organisms: 1, 1
- ATP biosynthesis: 1, 10
- Inositol phosphate metabolism: 1, 1
- glycerol-3-phosphate to cytochrome bo oxidase electron transfer: 1, 1
- Nitrogen metabolism: 1, 1
- L-lysine biosynthesis I: 1, 1
- superpathway of histidine, purine, and pyrimidine biosynthesis: 1, 1
- Benzoate degradation: 1, 1
- Galactose metabolism: 1, 1
- Pentose and glucuronate interconversions: 1, 1
- Phenylalanine metabolism: 1, 2
- Fatty Acid Degradation: 1, 1
- Carbon fixation pathways in prokaryotes: 1, 4
- D-Alanine metabolism: 1, 1
- superpathway of fatty acid biosynthesis II (plant): 1, 2
- succinoglycan biosynthesis: 1, 1

Biomass reaction Bulk soil biomass reaction: 0.0001 CoA + 0.0001 NADH + 0.0001 NAD + 0.0001 NADP + 0.0001 NADPH + 0.0001 Pyridoxal phosphate + 0.0001 Mg + 0.0001 fe3 + 0.0001 Fe2+ + 0.0001 K+ + 0.0001 Zn2+ + 0.0215424 Peptidoglycan polymer (n subunits) + 0.0001 Ubiquinone-8 + 0.0001 GSH + 5.2742e-05 Spermidine + 0.0001 Mn2+ + 0.0001 Tetrahydrofolate + 0.0001 FAD + 0.0001 FADH2 + 0.0001 TPP + 0.0156535 Phosphatidylglycerol dioctadec-11-enoyl + 0.0001 5-10-Methylenetetrahydrofolate + 0.000263561 Putrescine + 0.0001 PAN + 0.0299394 Glycogen + 0.0001 Calomide + 0.0001 Co2+ + 0.0001 Folate + 0.00401373 1,2-Diacyl-sn-glycerol dioctadec-11-enoyl + 0.0001 Riboflavin + 0.052821 phosphatidylethanolamine dioctadec-11-enoyl + 0.0001 Na+ + 0.0001 BIOT + 0.0001 Holo-[carboxylase] + 0.0001 Oxidized glutathione + 0.0001 Ca2+ + 0.00872007 core oligosaccharide lipid A + 0.00330739 cardiolipin tetraoctadec-11-enoyl + 0.118167 Lecithin + 0.00409928 Ornithine lipid + 0.0580792 Poly-beta-hydroxybutyrate + 0.0302411 n subunits low molecular weight succinoglycan + 0.00756029 n subunits high molecular weight succinoglycan + 0.00109966 DNA + 0.00278716 RNA + 0.000551676 Protein => 0.0215424 Peptidoglycan polymer (n-1 subunits) + 0.0299394 glycogen(n-1) + Biomass + 0.0580792 ((R)-3-Hydroxybutanoyl)(n-2) + 0.0302411 n-1 subunits low molecular weight succinoglycan + 0.00756029 n-1 subunits high molecular weight succinoglycan